R_gnavus (DriesClose/Validation-PaRMMoSaHN): sorbitol biosynthesis II
Organism: an organism or community that the file does not name
6 reactions and 5 genes.

1. D-Glucono-1,5-lactone lactonohydrolase (rxn01107_c0), EC 3.1.1.17
   H2O + Gluconolactone -> H+ + GLCN  (cytosol)
   KEGG R01519; MetaNetX MNXR107037

2. ATP:D-Gluconate 6-phosphotransferase (rxn01275_c0), EC 2.7.1.12
   ATP + GLCN -> H+ + ADP + 6-Phospho-D-gluconate  (cytosol)
   Genes: BPNJPA_03025 or BPNJPA_03965 or BPNJPA_12315 or BPNJPA_12440 or BPNJPA_13040
   KEGG R01737; MetaNetX MNXR100390

3. L-Arabinono-1,5-lactone lactonohydrolase (rxn01829_c0), EC 3.1.1.17
   H2O + L-Arabinono-1,5-lactone -> H+ + L-Arabinonate  (cytosol)

4. L-Gulono-1,4-lactone lactonohydrolase (rxn02100_c0), EC 3.1.1.17
   H2O + L-Gulonolactone <-> H+ + Gulonate  (cytosol)
   KEGG R02933; MetaNetX MNXR100250

5. epsilon-Caprolactone lactonohydrolase (rxn02663_c0), EC 3.1.1.17
   H2O + 2-Oxepanone -> H+ + 6-Hydroxyhexanoate  (cytosol)
   KEGG R03751; MetaNetX MNXR108397

6. L-Dehydroascorbate lactonohydrolase (rxn03275_c0), EC 3.1.1.17
   H2O + Dehydroascorbate -> 2,3-Dioxo-L-gulonate  (cytosol)
   KEGG R04785; MetaNetX MNXR97151

Genes: BPNJPA_03025, BPNJPA_03965, BPNJPA_12315, BPNJPA_12440, BPNJPA_13040